Reactions with no subsystem in Bacillus atrophaeus (strain 1942) (part 3 of 6)
Subsystem of Path2Models BMID000000140542, a genome-scale metabolic model of Bacillus atrophaeus (strain 1942). It holds 791 reactions and 502 genes.

270. MNXR37629_i, EC 2.4.1.1
   a long-linear glucan + phosphate ⇌ a long-linear glucan + alpha-D-glucose 1-phosphate(2-)  (intracellular)
   Genes: MetaCyc_GHTA_2651_MONOMER or MetaCyc_GHTA_3098_MONOMER

271. MNXR37313_i
   beta-D-glucose 1-phosphate(2-) ⇌ alpha-D-glucose 1-phosphate(2-)  (intracellular)

272. MNXR39737_i, EC 2.4.1.1
   alpha-maltotriose + alpha-D-glucose 1-phosphate(2-) ⇌ alpha-maltotetraose + phosphate  (intracellular)
   Genes: MetaCyc_GHTA_2651_MONOMER or MetaCyc_GHTA_3098_MONOMER

273. MNXR63884_i, EC 3.2.1.33
   H2O + limit dextrin ⇌ alpha-maltotetraose + a debranched limit dextrin  (intracellular)

274. MNXR37839_i, EC 2.4.1.1
   alpha-D-glucose 1-phosphate(2-) ⇌ a debranched limit dextrin + phosphate  (intracellular)
   Genes: MetaCyc_GHTA_2651_MONOMER or MetaCyc_GHTA_3098_MONOMER

275. MNXR37560_i, EC 2.4.1.1
   a linear malto-oligosaccharide + phosphate ⇌ a linear malto-oligosaccharide + alpha-D-glucose 1-phosphate(2-)  (intracellular)
   Genes: MetaCyc_GHTA_2651_MONOMER or MetaCyc_GHTA_3098_MONOMER

276. MNXR61972_i, EC 2.4.1.21
   ADP + alpha-D-glucose ⇌ ADP-D-glucose + alpha-D-glucose  (intracellular)
   Genes: MetaCyc_GHTA_2652_MONOMER

277. MNXR59098_i, EC 3.2.1.135, 3.2.1.41, 3.2.1.54
   H2O + pullulans ⇌ alpha-maltotriose  (intracellular)
   Genes: MetaCyc_GHTA_2555_MONOMER

278. MNXR61839_i, EC 3.2.1.86
   H2O + 6-phosphonato-beta-D-glucosyl-(1->4)-D-glucose(2-) ⇌ beta-D-glucose + beta-D-glucose 6-phosphate(2-)  (intracellular)
   Genes: MetaCyc_GHTA_3464_MONOMER

279. MNXR63188_i, EC 2.4.1.99
   beta-D-glucose + 1(F)-beta-D-fructosylsucrose ⇌ sucrose  (intracellular)

280. MNXR63189_i, EC 2.4.1.100
   2 1(F)-beta-D-fructosylsucrose ⇌ sucrose + 1,1-kestotetraose  (intracellular)

281. MNXR21002_i, EC 3.1.1.1
   H(+) + methanol + indole-3-acetate ⇌ methyl indole-3-acetate + H2O  (intracellular)
   Genes: MetaCyc_GHTA_1353_MONOMER or MetaCyc_GHTA_2525_MONOMER or MetaCyc_GHTA_2974_MONOMER

282. MNXR62209_i, EC 3.1.1.1
   H2O + methyl (-)-jasmonate ⇌ H(+) + methanol + jasmonate  (intracellular)
   Genes: MetaCyc_GHTA_1353_MONOMER or MetaCyc_GHTA_2525_MONOMER or MetaCyc_GHTA_2974_MONOMER

283. MNXR24752_i, EC 3.1.1.1
   H(+) + methanol + salicylate ⇌ methyl salicylate + H2O  (intracellular)
   Genes: MetaCyc_GHTA_1353_MONOMER or MetaCyc_GHTA_2525_MONOMER or MetaCyc_GHTA_2974_MONOMER

284. MNXR62022_i, EC 3.1.1.61
   methanol + peptidyl-glutamate ⇌ a protein-L-glutamate--O5-methyl-ester + H2O  (intracellular)
   Genes: MetaCyc_GHTA_1223_MONOMER

285. MNXR62026_i, EC 2.1.2.9
   (6S)-5,6,7,8-tetrahydrofolate + N-formylmethionyl-tRNA(fMet) ⇌ 10-formyltetrahydrofolate(2-) + L-methionyl-tRNA(fMet)  (intracellular)
   Genes: MetaCyc_GHTA_1153_MONOMER

286. acetyl-phosphate ammonia:thioredoxin disulfide oxidoreductase(glycine-forming), EC 1.21.4.2
   H(+) + thioredoxin + glycine + phosphate ⇌ thioredoxin disulfide + NH4(+) + H2O + acetyl phosphate(2-)  (intracellular)

287. MNXR61515_i, EC 2.3.2.13
   an alkylamine + a [protein]-L-glutamine ⇌ NH4(+) + a protein-N5-alkylglutamine  (intracellular)
   Genes: MetaCyc_GHTA_2711_MONOMER

288. MNXR24109_i, EC 3.5.4.-
   H2O + [tRNAArg2]-adenosine34 ⇌ NH4(+) + [tRNAArg2]-inosine34  (intracellular)
   Genes: MetaCyc_GHTA_3765_MONOMER

289. MNXR37249_i, EC 3.5.4.8
   H2O + 4-aminoimidazole ⇌ 2 H(+) + NH4(+) + 4-imidazolone  (intracellular)

290. MNXR37275_i, EC 3.5.2.-
   H(+) + H2O + 4-imidazolone ⇌ N-formimidoylglycine zwitterion  (intracellular)

291. MNXR21397_i, EC 6.3.1.-
   H(+) + diphosphate(3-) + N-acetylmuramoyl-L-alanyl-D-isoglutaminyl-N-(β-D-asparaginyl)-L-lysyl-D-alanyl-D-alanine-diphosphoundecaprenyl-N-acetylglucosamine + AMP ⇌ N-acetylmuramoyl-L-alanyl-D-isoglutaminyl-N-(β-D-asparatyl)-L-lysyl-D-alanyl-D-alanine-diphosphoundecaprenyl-N-acetylglucosamine + NH4(+) + ATP  (intracellular)
   Genes: MetaCyc_GHTA_624_MONOMER or MetaCyc_GHTA_2610_MONOMER

292. pyridoxal 5'-phosphate synthase (glutamine hydrolyzing), EC 4.3.3.6
   H(+) + pyridoxal 5'-phosphate + 4 H2O + phosphate ⇌ NH4(+) + D-glyceraldehyde 3-phosphate + D-ribose 5-phosphate  (intracellular)
   Genes: MetaCyc_GHTA_3757_MONOMER

293. MNXR3521_i
   H(+) + methylglyoxal + phosphate ⇌ H(+) + D-glyceraldehyde 3-phosphate  (intracellular)

294. pyridoxal 5'-phosphate synthase (glutamine hydrolyzing), EC 4.3.3.6
   H(+) + pyridoxal 5'-phosphate + 3 H2O + L-glutamate + phosphate ⇌ L-glutamine zwitterion + D-glyceraldehyde 3-phosphate + D-ribose 5-phosphate  (intracellular)
   Genes: MetaCyc_GHTA_3757_MONOMER

295. MNXR63001_i
   L-glutamate + N-acetylglutaminylglutamine amide ⇌ L-glutamine zwitterion + N-acetylglutaminylglutamine  (intracellular)
   Genes: MetaCyc_GHTA_3758_MONOMER

296. MNXR62118_i, EC 2.7.1.15
   H(+) + ADP + D-ribose 5-phosphate ⇌ aldehydo-D-ribose + ATP  (intracellular)
   Genes: MetaCyc_GHTA_3190_MONOMER

297. MNXR22786_i
   H(+) + ribose-1-arsenate + dihydrolipoate ⇌ lipoate + aldehydo-D-ribose + arsenite(1-)  (intracellular)
   Genes: MetaCyc_GHTA_50_MONOMER

298. MNXR24172_i, EC 3.2.2.1
   H2O + guanosine ⇌ aldehydo-D-ribose + guanine  (intracellular)

299. MNXR24255_i
   beta-D-ribose ⇌ aldehydo-D-ribose  (intracellular)

300. MNXR20082_i, EC 3.2.2.7
   H2O + adenosine ⇌ adenine + aldehydo-D-ribose  (intracellular)

301. MNXR5507_i, EC 3.2.2.-
   H2O + cytidine ⇌ aldehydo-D-ribose + cytosine  (intracellular)

302. MNXR6175_i, EC 3.2.2.3
   H2O + uridine ⇌ uracil + aldehydo-D-ribose  (intracellular)

303. MNXR24137_i, EC 3.2.2.27
   uracil + an AP(apurinic or apyrimidinic) site created by glycosylic bond cleavage ⇌ a DNA with uracil  (intracellular)
   Genes: MetaCyc_GHTA_3393_MONOMER

304. MNXR21667_i, EC 2.4.2.1
   5'-chloro-5'-deoxyadenosine + phosphate ⇌ 5-chloro-5-deoxyribose 1-phosphate + adenine  (intracellular)
   Genes: MetaCyc_GHTA_2008_MONOMER or MetaCyc_GHTA_1703_MONOMER

305. MNXR21687_i, EC 2.4.2.1
   5'-deoxy-5'-fluoroadenosine + phosphate ⇌ 5-fluoro-5-deoxy-D-ribose-1-phosphate + adenine  (intracellular)
   Genes: MetaCyc_GHTA_2008_MONOMER or MetaCyc_GHTA_1703_MONOMER

306. MNXR21688_i, EC 5.3.1.-
   5-fluoro-5-deoxy-D-ribose-1-phosphate ⇌ 5-fluoro-5-deoxy-d-ribulose-1-phosphate  (intracellular)
   Genes: MetaCyc_GHTA_927_MONOMER

307. MNXR21689_i
   fluoroacetaldehyde + glycerone phosphate ⇌ 5-fluoro-5-deoxy-d-ribulose-1-phosphate  (intracellular)

308. MNXR24120_i, EC 2.4.99.17
   2 H(+) + an epoxyqueuosine34 in tRNA + adenine + L-methionine zwitterion ⇌ a 7-aminomethyl-7-deazaguanosine34 in tRNA + S-adenosyl-L-methionine  (intracellular)
   Genes: MetaCyc_GHTA_2320_MONOMER

309. MNXR63854_i, EC 2.4.2.29
   7-ammoniomethyl-7-deazaguanine + a guanine34 in tRNA ⇌ a 7-aminomethyl-7-deazaguanosine34 in tRNA + guanine  (intracellular)
   Genes: MetaCyc_GHTA_2319_MONOMER

310. MNXR62085_i, EC 2.4.2.29
   H(+) + queuine + a guanine34 in tRNA ⇌ guanine + queuosine at position 34 of a tRNA  (intracellular)
   Genes: MetaCyc_GHTA_2319_MONOMER

311. MNXR49556_i
   an epoxyqueuosine34 in tRNA ⇌ queuosine at position 34 of a tRNA  (intracellular)
   Genes: MetaCyc_GHTA_432_MONOMER

312. MNXR24845_i, EC 2.1.1.33
   S-adenosyl-L-homocysteine + N7-methylguanine46 in tRNA ⇌ guanine46 in tRNA + S-adenosyl-L-methionine  (intracellular)
   Genes: MetaCyc_GHTA_2552_MONOMER

313. MNXR57577_i, EC 4.1.99.17
   3 H(+) + 5'-deoxyadenosine + formate + L-methionine zwitterion + 4-amino-2-methyl-5-phosphonatomethylpyrimidine(2-) + carbon monoxide ⇌ S-adenosyl-L-methionine + 5-amino-1-(5-phosphonato-D-ribosyl)imidazol-3-ium  (intracellular)
   Genes: MetaCyc_GHTA_420_MONOMER

314. MNXR6043_i, EC 2.1.1.107
   S-adenosyl-L-homocysteine + precorrin-2(7-) ⇌ S-adenosyl-L-methionine + precorrin-1(8-)  (intracellular)
   Genes: MetaCyc_GHTA_1141_MONOMER

315. S-adenosyl-L-methionine:uroporphyrinogen-III C-methyltransferase, EC 2.1.1.107
   H(+) + S-adenosyl-L-homocysteine + precorrin-1(8-) ⇌ S-adenosyl-L-methionine + uroporphyrinogen III(8-)  (intracellular)
   Genes: MetaCyc_GHTA_1141_MONOMER

316. MNXR49698_i, EC 2.1.1.-
   S-adenosyl-L-homocysteine + a methylated methyl acceptor ⇌ S-adenosyl-L-methionine + a demethylated methyl acceptor  (intracellular)

317. MNXR710_i, EC 2.1.1.163
   H(+) + S-adenosyl-L-homocysteine + menaquinol-8 ⇌ S-adenosyl-L-methionine + 2-demethylmenaquinol-8  (intracellular)
   Genes: MetaCyc_GHTA_1850_MONOMER

318. MNXR55224_i, EC 2.5.1.74
   H(+) + 1,4-dihydroxy-2-naphthoate + all-trans-Octaprenyl diphosphate ⇌ diphosphate(3-) + CO(2) + 2-demethylmenaquinol-8  (intracellular)
   Genes: MetaCyc_GHTA_3455_MONOMER

319. MNXR63862_i, EC 4.1.1.41
   H(+) + (R)-methylmalonyl-CoA ⇌ CO(2) + propanoyl-CoA  (intracellular)
   Genes: MetaCyc_GHTA_1448_MONOMER

320. MNXR62331_i, EC 1.2.1.27
   H(+) + NADH(2-) + bicarbonate + propanoyl-CoA ⇌ CoA + H2O + NAD(+) + (S)-methylmalonate semialdehyde  (intracellular)

321. RXN-14056
   (R)-methylmalonate-semialdehyde ⇌ (S)-methylmalonate semialdehyde  (intracellular)

322. MNXR61936_i, EC 1.3.1.76
   2 H(+) + NADH(2-) + sirohydrochlorin ⇌ H(+) + precorrin-2(7-) + NAD(+)  (intracellular)
   Genes: MetaCyc_GHTA_1143_MONOMER

323. fluoroacetaldehyde:NAD+ oxidoreductase, EC 1.2.1.69
   H2O + fluoroacetaldehyde + NAD(+) ⇌ 2 H(+) + NADH(2-) + fluoroacetate  (intracellular)

324. MNXR37199_i, EC 1.1.1.18
   H(+) + NADH(2-) + 2D-2,3,5/4,6-pentahydroxycyclohexanone ⇌ myo-inositol + NAD(+)  (intracellular)
   Genes: MetaCyc_GHTA_3587_MONOMER

325. MNXR64144_i, EC 1.2.1.-
   H2O + fatty aldehyde + NAD(+) ⇌ 2 H(+) + NADH(2-) + a 2,3,4-saturated fatty acid  (intracellular)

326. MNXR64197_i, EC 3.1.2.2
   H2O + a 2,3,4-saturated fatty acyl CoA ⇌ H(+) + CoA + a 2,3,4-saturated fatty acid  (intracellular)

327. MNXR61858_i, EC 6.2.1.3
   diphosphate(3-) + AMP + a 2,3,4-saturated fatty acyl CoA ⇌ CoA + ATP + a 2,3,4-saturated fatty acid  (intracellular)
   Genes: MetaCyc_GHTA_2411_MONOMER or MetaCyc_GHTA_2506_MONOMER or MetaCyc_GHTA_4204_MONOMER or MetaCyc_GHTA_571_MONOMER

328. MNXR11142_i, EC 1.21.4.-, 1.21.4.1
   H(+) + NADH(2-) + D-proline zwitterion ⇌ 5-aminopentanoate + NAD(+)  (intracellular)

329. MNXR22320_i, EC 1.1.1.35
   H(+) + NADH(2-) + 3,24-dioxocholest-4-en-26-oyl-CoA ⇌ NAD(+) + 24-hydroxy-3-oxocholest-4-en-26-oyl-CoA  (intracellular)
   Genes: MetaCyc_GHTA_324_MONOMER or MetaCyc_GHTA_970_MONOMER or MetaCyc_GHTA_2078_MONOMER or MetaCyc_GHTA_2887_MONOMER

330. MNXR23380_i
   H(+) + NADH(2-) + hydroxyacetone ⇌ (S)-propane-1,2-diol + NAD(+)  (intracellular)
   Genes: MetaCyc_GHTA_2948_MONOMER

331. MNXR22324_i, EC 1.1.1.35
   H(+) + NADH(2-) + 3,22-dioxochol-4-en-24-oyl-CoA ⇌ NAD(+) + 22-hydroxy-3-oxochol-4-en-24-oyl-CoA  (intracellular)
   Genes: MetaCyc_GHTA_324_MONOMER or MetaCyc_GHTA_970_MONOMER or MetaCyc_GHTA_2078_MONOMER or MetaCyc_GHTA_2887_MONOMER

332. MNXR22664_i
   H(+) + NADH(2-) + dipicolinate ⇌ NAD(+) + (S)-2,3-dihydrodipicolinate  (intracellular)
   Genes: MetaCyc_GHTA_1255_MONOMER or MetaCyc_GHTA_1256_MONOMER

333. MNXR22345_i, EC 1.1.1.35
   H(+) + NADH(2-) + 3-[(3aS,4S,5R,7aS)-5-hydroxy-7a-methyl-1-oxo-octahydro-1H-inden-4-yl]-3-oxopropanoyl-CoA ⇌ NAD(+) + 3-[(3aS,4S,5R,7aS)-5-hydroxy-7a-methyl-1-oxo-octahydro-1H-inden-4-yl]-3-hydroxypropanoyl-CoA  (intracellular)
   Genes: MetaCyc_GHTA_324_MONOMER or MetaCyc_GHTA_970_MONOMER or MetaCyc_GHTA_2078_MONOMER or MetaCyc_GHTA_2887_MONOMER

334. MNXR22344_i, EC 4.2.1.-
   H2O + (2E)-3-[(3aS,4S,5R,7aS)-5-hydroxy-7a-methyl-1-oxo-octahydro-1H-inden-4-yl]prop-2-enoyl-CoA ⇌ 3-[(3aS,4S,5R,7aS)-5-hydroxy-7a-methyl-1-oxo-octahydro-1H-inden-4-yl]-3-hydroxypropanoyl-CoA  (intracellular)

335. MNXR26379_i, EC 1.17.1.4
   2 H(+) + NADH(2-) + urate ⇌ 9H-xanthine + H2O + NAD(+)  (intracellular)
   Genes: MetaCyc_GHTA_2848_MONOMER

336. MNXR62675_i, EC 1.2.1.-
   H(+) + NADH(2-) + propanoyl-CoA ⇌ CoA + NAD(+) + propanal  (intracellular)

337. (S)-3-methyl-2-oxopentanoate:NAD+ 2-oxidoreductase (CoA-methylbutanoylating), EC 1.2.1.-, 1.2.1.25
   CoA + (S)-3-methyl-2-oxovalerate + NAD(+) ⇌ NADH(2-) + CO(2) + 2-methylbutanoyl-CoA  (intracellular)
   Genes: MetaCyc_GHTA_2066_MONOMER

338. MNXR36760_i, EC 1.3.8.5
   an oxidized electron-transfer flavoprotein + 2-methylbutanoyl-CoA ⇌ a reduced electron-transfer flavoprotein + 2-methylbut-2-enoyl-CoA  (intracellular)

339. MNXR20180_i, EC 1.3.8.1
   crotonoyl-CoA(4-) + a reduced electron-transfer flavoprotein ⇌ an oxidized electron-transfer flavoprotein + butanoyl-CoA  (intracellular)
   Genes: MetaCyc_GHTA_1454_MONOMER or MetaCyc_GHTA_2077_MONOMER

340. MNXR62994_i, EC 1.3.8.1
   an oxidized electron-transfer flavoprotein + a short-chain 2,3,4-saturated fatty acyl CoA ⇌ a reduced electron-transfer flavoprotein + a short-chain trans-2,3-dehydroacyl-CoA  (intracellular)
   Genes: MetaCyc_GHTA_2077_MONOMER

341. MNXR63112_i, EC 1.3.8.7
   an oxidized electron-transfer flavoprotein + decanoyl-CoA ⇌ a reduced electron-transfer flavoprotein + trans-dec-2-enoyl-CoA  (intracellular)
   Genes: MetaCyc_GHTA_584_MONOMER or MetaCyc_GHTA_3326_MONOMER or MetaCyc_GHTA_4241_MONOMER

342. MNXR62459_i, EC 1.3.8.7
   an oxidized electron-transfer flavoprotein + a medium-chain 2,3,4-saturated fatty acyl CoA ⇌ a reduced electron-transfer flavoprotein + a medium-chain trans-2,3-dehydroacyl-CoA  (intracellular)
   Genes: MetaCyc_GHTA_584_MONOMER or MetaCyc_GHTA_3326_MONOMER or MetaCyc_GHTA_4241_MONOMER

343. MNXR61857_i, EC 1.3.8.-
   an oxidized electron-transfer flavoprotein + a 2,3,4-saturated fatty acyl CoA ⇌ a reduced electron-transfer flavoprotein + a trans-2-enoyl-CoA  (intracellular)
   Genes: MetaCyc_GHTA_584_MONOMER or MetaCyc_GHTA_3326_MONOMER or MetaCyc_GHTA_4241_MONOMER

344. MNXR22911_i, EC 4.2.1.119
   H2O + a trans-2-enoyl-CoA ⇌ a (3R)-3-hydroxyacyl-CoA  (intracellular)
   Genes: MetaCyc_GHTA_587_MONOMER or MetaCyc_GHTA_2887_MONOMER

345. MNXR20609_i, EC 5.1.2.3
   a (3R)-3-hydroxyacyl-CoA ⇌ a (3S)-3-hydroxyacyl-CoA  (intracellular)
   Genes: MetaCyc_GHTA_2078_MONOMER

346. MNXR20333_i, EC 4.2.1.17, 4.2.1.74
   H2O + a trans-2-enoyl-CoA ⇌ a (3S)-3-hydroxyacyl-CoA  (intracellular)
   Genes: MetaCyc_GHTA_587_MONOMER or MetaCyc_GHTA_2887_MONOMER or MetaCyc_GHTA_534_MONOMER or MetaCyc_GHTA_1449_MONOMER or MetaCyc_GHTA_2409_MONOMER

347. MNXR61444_i, EC 1.1.1.211, 1.1.1.35
   H(+) + NADH(2-) + 3-oxo-fatty acyl-CoA(4-) ⇌ a (3S)-3-hydroxyacyl-CoA + NAD(+)  (intracellular)
   Genes: MetaCyc_GHTA_2887_MONOMER or MetaCyc_GHTA_324_MONOMER or MetaCyc_GHTA_970_MONOMER or MetaCyc_GHTA_2078_MONOMER

348. MNXR61443_i, EC 1.1.1.178
   H(+) + NADH(2-) + 2-methylacetoacetyl-CoA(4-) ⇌ 2-methyl-3-hydroxybutyryl-CoA + NAD(+)  (intracellular)

349. MNXR64201_i, EC 4.2.1.17
   H2O + 2-methylbut-2-enoyl-CoA ⇌ 2-methyl-3-hydroxybutyryl-CoA  (intracellular)
   Genes: MetaCyc_GHTA_587_MONOMER or MetaCyc_GHTA_2887_MONOMER or MetaCyc_GHTA_534_MONOMER or MetaCyc_GHTA_1449_MONOMER or MetaCyc_GHTA_2409_MONOMER

350. NADH:acceptor oxidoreductase, EC 1.6.99.3, 1.6.99.5
   H(+) + NADH(2-) + an oxidized electron acceptor ⇌ AH2 + NAD(+)  (intracellular)
   Genes: MetaCyc_GHTA_2803_MONOMER or MetaCyc_GHTA_3953_MONOMER

351. MNXR58323_i, EC 1.14.19.-, 1.14.19.6
   2 H2O + linoleate + an oxidized electron acceptor ⇌ AH2 + oleate + dioxygen  (intracellular)
   Genes: MetaCyc_GHTA_27_MONOMER or MetaCyc_GHTA_1654_MONOMER

352. MNXR63676_i
   AH2 + benzoylsuccinyl-CoA ⇌ 2-carboxymethyl-3-hydroxyphenylpropionyl-CoA + an oxidized electron acceptor  (intracellular)
   Genes: MetaCyc_GHTA_2887_MONOMER

353. MNXR22237_i, EC 3.1.1.1
   H2O + an all-trans-retinyl ester ⇌ oleate + all-trans-retinol  (intracellular)
   Genes: MetaCyc_GHTA_1353_MONOMER or MetaCyc_GHTA_2525_MONOMER or MetaCyc_GHTA_2974_MONOMER

354. MNXR22988_i, EC 6.2.1.3
   diphosphate(3-) + AMP + acyl-CoA ⇌ CoA + ATP + oleate  (intracellular)
   Genes: MetaCyc_GHTA_2411_MONOMER or MetaCyc_GHTA_2506_MONOMER or MetaCyc_GHTA_4204_MONOMER or MetaCyc_GHTA_571_MONOMER

355. MNXR2010_i, EC 6.2.1.3
   diphosphate(3-) + AMP + oleoyl-CoA(4-) ⇌ CoA + ATP + oleate  (intracellular)
   Genes: MetaCyc_GHTA_2411_MONOMER or MetaCyc_GHTA_2506_MONOMER or MetaCyc_GHTA_4204_MONOMER or MetaCyc_GHTA_571_MONOMER

356. MNXR57227_i, EC 1.13.11.53
   H(+) + 3-(methylthio)propionate + formate + carbon monoxide ⇌ dioxygen + 1,2-dihydroxy-3-keto-5-methylthiopentene  (intracellular)
   Genes: MetaCyc_GHTA_934_MONOMER

357. MNXR61914_i, EC 1.9.3.1
   2 H2O + 4 ferricytochrome c ⇌ 4 a reduced c-type cytochrome + dioxygen  (intracellular)
   Genes: MetaCyc_GHTA_1066_MONOMER or MetaCyc_GHTA_1067_MONOMER or MetaCyc_GHTA_1068_MONOMER

358. MNXR62554_i, EC 1.7.2.4
   H2O + 2 ferricytochrome c + dinitrogen ⇌ 2 H(+) + 2 a reduced c-type cytochrome + dinitrogen oxide  (intracellular)

359. MNXR62051_i, EC 1.7.2.1
   H2O + nitric oxide + ferricytochrome c ⇌ 2 H(+) + nitrite + a reduced c-type cytochrome  (intracellular)

360. MNXR63083_i, EC 1.7.2.-
   3 H(+) + a reduced c-type cytochrome + nitric oxide ⇌ ferricytochrome c + hydroxylamine  (intracellular)

361. MNXR62050_i, EC 1.7.2.5
   H2O + 2 ferricytochrome c + dinitrogen oxide ⇌ 2 H(+) + 2 a reduced c-type cytochrome + 2 nitric oxide  (intracellular)
   Genes: MetaCyc_GHTA_1674_MONOMER

362. MNXR61471_i, EC 1.7.2.2
   7 H(+) + nitrite + 6 a reduced c-type cytochrome ⇌ NH4(+) + 2 H2O + 6 ferricytochrome c  (intracellular)

363. MNXR62931_i, EC 1.4.3.19
   H(+) + 2-iminoacetate + H2O ⇌ NH4(+) + glyoxylate  (intracellular)

364. MNXR22522_i
   2 H2O + acetyl-CoA(4-) ⇌ 5 H(+) + CoA + glyoxylate  (intracellular)

365. MNXR63351_i
   2 H(+) + H2O + dioxygen + 4-Imidazolone-5-propanoate ⇌ NH4(+) + formate + 4-oxoglutaramate  (intracellular)

366. MNXR20824_i, EC 3.5.4.n2
   H2O + GTP ⇌ H(+) + diphosphate(3-) + 7,8-dihydro-D-neopterin 2',3'-cyclic phosphate(1-) + formate  (intracellular)
   Genes: MetaCyc_GHTA_4109_MONOMER

367. glycinamide ribonucleotide transformylase, EC 2.1.2.-
   H(+) + N(2)-formyl-N(1)-(5-phospho-D-ribosyl)glycinamide(2-) + ADP + phosphate ⇌ ATP + formate + N(1)-(5-phospho-D-ribosyl)glycinamide(1-)  (intracellular)
   Genes: MetaCyc_GHTA_3994_MONOMER

368. Formyl-L-methionyl peptide amidohydrolase, EC 3.5.1.88
   H2O + formyl-L-methionyl peptide ⇌ H(+) + formate + methionyl peptide  (intracellular)
   Genes: MetaCyc_GHTA_1030_MONOMER or MetaCyc_GHTA_1152_MONOMER

369. MNXR22864_i
   H2O + formyl-isoglutamine ⇌ formate + L-isoglutamine  (intracellular)

370. GTP 7,8-8,9-dihydrolase, EC 3.5.4.16
   H2O + GTP ⇌ H(+) + formate + 7,8-dihydroneopterin 3'-triphosphate(4-)  (intracellular)
   Genes: MetaCyc_GHTA_4109_MONOMER or MetaCyc_GHTA_1853_MONOMER

371. RXN66-480
   phytenate: C20H37O2 + ATP + CoA ⇌ phytenoyl-CoA: C41H68N7O17P3S + AMP + diphosphate(3-)  (intracellular)
   Genes: MetaCyc_GHTA_2411_MONOMER or MetaCyc_GHTA_2506_MONOMER or MetaCyc_GHTA_4204_MONOMER or MetaCyc_GHTA_571_MONOMER

372. RXN66-484
   pristanate + CoA + ATP ⇌ pristanoyl-CoA + diphosphate(3-) + AMP  (intracellular)
   Genes: MetaCyc_GHTA_2411_MONOMER or MetaCyc_GHTA_2506_MONOMER or MetaCyc_GHTA_4204_MONOMER

373. MNXR55232_i
   2-Amino-4-hydroxy-6-hydroxymethyl-7,8-dihydropteridine diphosphate + 4-(β-D-ribofuranosyl)aminobenzene-5'-phosphate ⇌ 2 H(+) + diphosphate(3-) + 7,8-H2pterin-6-yl-methyl-4-(β-D-ribofuranosyl)aminobenzene 5'-phosphate  (intracellular)
   Genes: MetaCyc_GHTA_3831_MONOMER

374. MNXR24114_i, EC 2.7.7.63
   H(+) + an apo glycine-cleavage complex H protein + lipoate + ATP ⇌ diphosphate(3-) + AMP + a [glycine-cleavage complex H protein] N6-lipoyl-L-lysine  (intracellular)
   Genes: MetaCyc_GHTA_2117_MONOMER

375. MNXR62758_i, EC 2.7.7.63
   AMP + a [glycine-cleavage complex H protein] N6-lipoyl-L-lysine ⇌ an apo glycine-cleavage complex H protein + lipoyl-AMP(1-)  (intracellular)
   Genes: MetaCyc_GHTA_2117_MONOMER

376. MNXR63595_i, EC 2.7.7.63
   AMP + a [lipoyl-carrier protein] N6-lipoyl-L-lysine ⇌ lipoyl-AMP(1-) + lipoylprotein  (intracellular)
   Genes: MetaCyc_GHTA_2117_MONOMER

377. MNXR62751_i, EC 3.5.1.-
   H2O + a [lipoyl-carrier protein] N6-lipoyl-L-lysine ⇌ lipoate + lipoylprotein  (intracellular)

378. MNXR62752_i, EC 2.3.1.200
   a [lipoyl-carrier protein] N6-lipoyl-L-lysine + glycine cleavage system lipoyl carrier ⇌ a [glycine-cleavage complex H protein] N6-lipoyl-L-lysine + lipoylprotein  (intracellular)

379. MNXR20389_i, EC 1.4.4.2
   glycine + a [glycine-cleavage complex H protein] N6-lipoyl-L-lysine ⇌ a [glycine-cleavage complex H protein] N6-aminomethyldihydrolipoyl-L-lysine + CO(2)  (intracellular)
   Genes: MetaCyc_GHTA_2119_MONOMER or MetaCyc_GHTA_2120_MONOMER

380. MNXR37414_i, EC 2.3.1.47
   H(+) + a pimelyl-[acp] + L-alanine zwitterion ⇌ 8-amino-7-oxononanoic acid zwitterion + CO(2) + holo-[acyl-carrier protein]  (intracellular)
   Genes: MetaCyc_GHTA_2579_MONOMER

381. MNXR64034_i, EC 2.3.1.41
   a cis-delta11-C30:1-[acp] + a malonyl-[acp] ⇌ a cis-delta13-3-oxo-C32:1-[acp] + CO(2) + holo-[acyl-carrier protein]  (intracellular)

382. MNXR64055_i, EC 2.3.1.179
   a cis,cis-delta17,35-C54:2-[acp] + a malonyl-[acp] ⇌ a cis,cis-delta19,37-3-oxo-C56:2-[acp] + CO(2) + holo-[acyl-carrier protein]  (intracellular)
   Genes: MetaCyc_GHTA_682_MONOMER

383. MNXR64023_i, EC 2.3.1.179
   a cis,cis-delta7,19-C38:2-[acp] + a malonyl-[acp] ⇌ a cis,cis-delta9,21-3-oxo-C40:2-[acp] + CO(2) + holo-[acyl-carrier protein]  (intracellular)
   Genes: MetaCyc_GHTA_682_MONOMER

384. MNXR64037_i, EC 1.1.1.100
   H(+) + a cis,cis-delta9,21-3-oxo-C40:2-[acp] + NADPH ⇌ a cis,cis-delta9,21-3-hydroxyC40:2-[acp] + NADP(+)  (intracellular)
   Genes: MetaCyc_GHTA_193_MONOMER or MetaCyc_GHTA_1269_MONOMER or MetaCyc_GHTA_1630_MONOMER

385. MNXR23868_i, EC 1.1.1.100
   H(+) + NADPH + a 3-oxo-octanoyl-[acp] ⇌ a (R)-3-hydroxyoctanoyl-[acp] + NADP(+)  (intracellular)
   Genes: MetaCyc_GHTA_193_MONOMER

386. MNXR20007_i, EC 4.2.1.59
   H2O + a trans oct-2-enoyl-[acp] ⇌ a (R)-3-hydroxyoctanoyl-[acp]  (intracellular)

387. MNXR23871_i, EC 1.1.1.100
   H(+) + NADPH + a 3-oxo-decanoyl-[acp] ⇌ NADP(+) + an (R)-3-hydroxydecanoyl-[acp]  (intracellular)
   Genes: MetaCyc_GHTA_193_MONOMER

388. MNXR20342_i, EC 4.2.1.59
   H2O + a trans-Δ2-decenoyl-[acp] ⇌ an (R)-3-hydroxydecanoyl-[acp]  (intracellular)

389. MNXR63615_i, EC 1.1.1.-
   H(+) + L-arabinono-1,4-lactone + NADPH ⇌ L-arabinopyranose + NADP(+)  (intracellular)

390. MNXR5440_i, EC 5.3.1.4
   L-ribulose ⇌ L-arabinopyranose  (intracellular)
   Genes: MetaCyc_GHTA_2435_MONOMER

391. MNXR20581_i, EC 1.6.2.4
   H(+) + an oxidized hemoprotein + NADPH ⇌ a reduced hemoprotein + NADP(+)  (intracellular)
   Genes: MetaCyc_GHTA_243_MONOMER

392. MNXR23874_i, EC 1.1.1.100
   H(+) + NADPH + a 3-oxo-dodecanoyl-[acp] ⇌ a (R)-3-hydroxydodecanoyl-[acp] + NADP(+)  (intracellular)
   Genes: MetaCyc_GHTA_193_MONOMER

393. MNXR23875_i, EC 4.2.1.59
   H2O + a trans dodec-2-enoyl-[acp] ⇌ a (R)-3-hydroxydodecanoyl-[acp]  (intracellular)

394. MNXR64075_i, EC 1.1.1.100
   H(+) + a cis,cis-delta11,23-3-oxo-C42:2-[acp] + NADPH ⇌ a cis,cis-delta11,23-3-hydroxyC42:2-[acp] + NADP(+)  (intracellular)
   Genes: MetaCyc_GHTA_193_MONOMER or MetaCyc_GHTA_1269_MONOMER or MetaCyc_GHTA_1630_MONOMER

395. MNXR62701_i
   H(+) + NADPH + selenodiglutathione(2-) ⇌ H(+) + NADP(+) + glutathione + glutathioselenol(1-)  (intracellular)

396. MNXR62703_i
   H(+) + NADPH + glutathioselenol(1-) ⇌ NADP(+) + glutathione + hydrogen selenide  (intracellular)

397. MNXR23659_i, EC 2.3.2.2
   hypoglycin A + glutathione ⇌ hypoglycin B + L-cysteinylglycine  (intracellular)
   Genes: MetaCyc_GHTA_3209_MONOMER

398. MNXR23095_i
   glutathione + intracellular S0 ⇌ S-sulfanylglutathionate(1-)  (intracellular)

399. MNXR37333_i
   2 H(+) + 2 S-sulfanylglutathionate(1-) ⇌ bisorganyltrisulfane + hydrogen sulfide  (intracellular)

400. MNXR37478_i
   a DsrC protein with an intramolecular disulfide bond + hydrogen sulfide ⇌ [DsrC] persulfide  (intracellular)

401. MNXR21810_i
   a DsrEFH complex + [DsrC] persulfide ⇌ [DsrEFH complex] persulfide + a DsrC sulfur carrier protein  (intracellular)

402. MNXR37480_i
   a DsrEFH complex + a perthiol ⇌ [DsrEFH complex] persulfide + holo-[acyl-carrier protein]  (intracellular)

403. MNXR64045_i, EC 2.3.1.41
   a cis-delta5-C24:1-[acp] + a malonyl-[acp] ⇌ a cis-delta7-3-oxo-C26:1-[acp] + CO(2) + holo-[acyl-carrier protein]  (intracellular)

404. MNXR38007_i, EC 2.3.1.51
   1-palmitoyl-sn-glycerol 3-phosphate + a palmitoyl-[acp] ⇌ dipalmitoyl phosphatidate + holo-[acyl-carrier protein]  (intracellular)

405. MNXR64020_i, EC 2.3.1.41
   a cis-delta11-3-oxo-C30:1-[acp] + CO(2) + holo-[acyl-carrier protein] ⇌ a cis-delta9-C28:1-[acp] + a malonyl-[acp]  (intracellular)

406. MNXR64009_i, EC 2.3.1.41
   a cis-delta17-C36:1-[acp] + a malonyl-[acp] ⇌ a cis-delta19-3-oxo-C38:1-[acp] + CO(2) + holo-[acyl-carrier protein]  (intracellular)

407. MNXR37479_i
   intracellular S0 + holo-[acyl-carrier protein] ⇌ a perthiol + intracellular S0  (intracellular)

408. MNXR64084_i, EC 2.3.1.41
   a cis-delta15-C34:1-[acp] + a malonyl-[acp] ⇌ a cis-delta17-3-oxo-C36:1-[acp] + CO(2) + holo-[acyl-carrier protein]  (intracellular)

409. MNXR64033_i, EC 2.3.1.41
   a cis-delta7-C26:1-[acp] + a malonyl-[acp] ⇌ a cis-delta9-3-oxo-C28:1-[acp] + CO(2) + holo-[acyl-carrier protein]  (intracellular)

410. RXN3O-1803
   a palmitoyl-[acp] + a malonyl-[acp] ⇌ a 3-oxo-stearoyl-[acp] + CO(2) + holo-[acyl-carrier protein]  (intracellular)

411. MNXR63788_i, EC 2.3.1.41
   H(+) + a palmitoyl-[acp] + malonyl-CoA ⇌ a 3-oxo-stearoyl-[acp] + CoA + CO(2)  (intracellular)
   Genes: MetaCyc_GHTA_192_MONOMER